One subsystem of 565042.3 (emmamglass/ProbioticsAndWomensHealth), a genome-scale metabolic model of Bifidobacterium longum subsp. longum JCM 1217: 3 reactions and 3 genes.
The model file names no subsystems; reactions are grouped by the subsystem or pathway that their identifiers have in BiGG, VMH, KEGG or MetaCyc, so a group may be only a fragment of its pathway.
Identifiers like blj:BLD_0701 are KEGG genes, often of other species, which seem to stand in for this genome's matching genes.

1. D-fructose-6-phosphate D-erythrose-4-phosphate-lyase (adding phosphate, acetyl-phosphate-forming), EC 4.1.2.22
   6-O-phosphonato-beta-D-fructofuranose + Phosphate => H2O + Acetylphosphate + D-Erythrose4-phosphate  (cytosol)
   Genes: blj:BLD_0701

2. Transketolase, Putative, EC 2.2.1.1
   D-fructose-6-phosphate + Glyceraldehyde3-phosphate <=> D-Xylulose5-phosphate + D-Erythrose4-phosphate  (cytosol)
   Genes: bll:BLJ_1059

3. Sedoheptulose 1,7-Bisphosphate D-Glyceraldehyde-3-Phosphate-Lyase, EC 4.1.2.-, 4.1.2.13
   Glycerone-phosphate + D-Erythrose4-phosphate <=> Sedoheptulose 1,7-bisphosphate  (cytosol)
   Genes: blm:BLLJ_0094

Genes: blj:BLD_0701, bll:BLJ_1059, blm:BLLJ_0094

Subsystem: Carbon fixation in photosynthetic organisms